Pathway: Arginine biosynthesis - Escherichia coli UMNK88 (ETEC, porcine)
KEGG pathway eun00220
Organism: Escherichia coli UMNK88 (ETEC, porcine) (Prokaryotes > Bacteria > Enterobacteria > Escherichia)
The steps and any description are KEGG's general ones. This genome's genes are matched to them by orthology.
Class: Metabolism > Amino acid metabolism

Ornithine biosynthesis, glutamate => ornithine (module M00028, complete in this genome):
1) L-Glutamate => N-Acetyl-L-glutamate. Acetyl-CoA + L-Glutamate <=> CoA + N-Acetyl-L-glutamate (R00259, EC 2.3.1.1). Catalysed by amino-acid N-acetyltransferase: argA (UMNK88_3502).
2) N-Acetyl-L-glutamate => N-Acetyl-L-glutamate 5-phosphate. ATP + N-Acetyl-L-glutamate <=> ADP + N-Acetyl-L-glutamate 5-phosphate (R02649, EC 2.7.2.8). Catalysed by acetylglutamate kinase: argB (UMNK88_4797).
3) N-Acetyl-L-glutamate 5-phosphate => N-Acetyl-L-glutamate 5-semialdehyde. N-Acetyl-L-glutamate 5-semialdehyde + Orthophosphate + NADP+ <=> N-Acetyl-L-glutamate 5-phosphate + NADPH + H+ (R03443, EC 1.2.1.38). Catalysed by N-acetyl-gamma-glutamyl-phosphate reductase: argC (UMNK88_4796).
4) N-Acetyl-L-glutamate 5-semialdehyde => N-Acetylornithine. N-Acetylornithine + 2-Oxoglutarate <=> N-Acetyl-L-glutamate 5-semialdehyde + L-Glutamate (R02283, EC 2.6.1.11). Catalysed by acetylornithine/N-succinyldiaminopimelate aminotransferase: astC (UMNK88_4124).
5) N-Acetylornithine => L-Ornithine. N-Acetylornithine + H2O <=> Acetate + L-Ornithine (R00669, EC 3.5.1.16). Catalysed by acetylornithine deacetylase: argE (UMNK88_4795).

Arginine biosynthesis, ornithine => arginine (module M00844, complete in this genome):
1) Carbamoyl phosphate + L-Ornithine => L-Citrulline. Carbamoyl phosphate + L-Ornithine <=> Orthophosphate + L-Citrulline (R01398, EC 2.1.3.3). Catalysed by ornithine carbamoyltransferase: argF (UMNK88_5199).
2) L-Citrulline + L-Aspartate => N-(L-Arginino)succinate. ATP + L-Citrulline + L-Aspartate <=> AMP + Diphosphate + N-(L-Arginino)succinate (R01954, EC 6.3.4.5). Catalysed by argininosuccinate synthase: argG (UMNK88_3933).
3) N-(L-Arginino)succinate => L-Arginine + Fumarate. N-(L-Arginino)succinate <=> Fumarate + L-Arginine (R01086, EC 4.3.2.1). Catalysed by argininosuccinate lyase: argH (UMNK88_4798).

Ornithine-ammonia cycle (module M00978, partly present):
1) Ammonia => L-Glutamine. ATP + L-Glutamate + Ammonia <=> ADP + Orthophosphate + L-Glutamine (R00253, EC 6.3.1.2). Catalysed by glutamine synthetase: glnA (UMNK88_4703).
2) L-Glutamine => Carbamoyl phosphate. 2 ATP + L-Glutamine + HCO3- + H2O <=> 2 ADP + Orthophosphate + L-Glutamate + Carbamoyl phosphate (R00575, EC 6.3.5.5). Catalysed by carbamoyl-phosphate synthase large subunit: carB (UMNK88_32); carbamoyl-phosphate synthase small subunit: carA (UMNK88_31).
3) Carbamoyl phosphate => L-Citrulline. Reaction R01398 (argF), as in step 1 of module M00844.
4) L-Citrulline => N-(L-Arginino)succinate. Reaction R01954 (argG), as in step 2 of module M00844.
5) N-(L-Arginino)succinate => L-Arginine. Reaction R01086 (argH), as in step 3 of module M00844.
6) L-Arginine => CO2 + Ammonia. Reaction R13308. No gene is listed for this step.

Further reactions:
- N-Acetyl-L-citrulline => L-Citrulline. N-Acetyl-L-citrulline + H2O <=> Acetate + L-Citrulline (R09107, EC 3.5.1.16). Catalysed by acetylornithine deacetylase: argE.
- Ammonia <=> Carbamoyl phosphate. ATP + Ammonia + HCO3- <=> ADP + Carbamoyl phosphate + H2O (R00150, EC 2.7.2.2). Catalysed by carbamate kinase: arcC (UMNK88_3566), UMNK88_370, UMNK88_4645, arcC (UMNK88_571).
- L-Glutamate <=> Ammonia. L-Glutamate + NADP+ + H2O <=> 2-Oxoglutarate + Ammonia + NADPH + H+ (R00248, EC 1.4.1.4). Catalysed by glutamate dehydrogenase (NADP+): UMNK88_2226.
- L-Glutamine => Ammonia. L-Glutamine + H2O <=> L-Glutamate + Ammonia (R00256, EC 3.5.1.2, 6.3.5.5). Catalysed by glutaminase: UMNK88_1944, UMNK88_538; carbamoyl-phosphate synthase large subunit: carB; carbamoyl-phosphate synthase small subunit: carA.
- Urea => Ammonia + HCO3-. Urea + 2 H2O <=> HCO3- + 2 Ammonia (R13420, EC 3.5.1.5). Catalysed by urease subunit alpha: ureC (UMNK88_1201); urease subunit beta: ureB (UMNK88_1200); urease subunit gamma: ureA (UMNK88_1199).
- 2-Oxoglutarate => L-Glutamate. L-Alanine + 2-Oxoglutarate <=> Pyruvate + L-Glutamate (R00258, EC 2.6.1.2). Catalysed by alanine-synthesizing transaminase: UMNK88_2840.
- 2-Oxoglutarate => L-Glutamate. L-Aspartate + 2-Oxoglutarate <=> Oxaloacetate + L-Glutamate (R00355, EC 2.6.1.1). Catalysed by aspartate aminotransferase: UMNK88_1081.

Compounds on the reference map, across all species:
CO2; Ammonia; L-Glutamate; 2-Oxoglutarate; L-Aspartate; L-Arginine; L-Glutamine; L-Ornithine; Urea; Fumarate; Carbamoyl phosphate; HCO3-; L-Citrulline; N-Acetylornithine; N-Acetyl-L-glutamate; Urea-1-carboxylate; N-Acetyl-L-glutamate 5-semialdehyde; N-(L-Arginino)succinate; N-Acetyl-L-glutamate 5-phosphate; N-Acetyl-L-citrulline; LysW-L-glutamate; LysW-L-glutamyl 5-phosphate; LysW-L-glutamate 5-semialdehyde; LysW-L-ornithine

Modules complete in this genome:
- Ornithine biosynthesis, glutamate => ornithine (M00028)
- Arginine biosynthesis, ornithine => arginine (M00844)

Related pathways:
- Citrate cycle (TCA cycle); Pyrimidine metabolism; Alanine, aspartate and glutamate metabolism; Arginine and proline metabolism; D-Amino acid metabolism; Nitrogen metabolism
